SRR9206399.asm1 (Gibbons-Lab/2021_microbiome_course_data): Pyrimidine catabolism
Organism: an organism or community that the file does not name
3 reactions and 3 genes.
The model file names no subsystems; reactions are grouped by the subsystem or pathway that their identifiers have in BiGG, VMH, KEGG or MetaCyc, so a group may be only a fragment of its pathway.

1. Dihydropyrimidinase (dihydrothymine), EC 3.5.2.2
   5,6-Dihydrothymine + H2O => 3-Ureidoisobutyrate + H+  (cytosol)
   Genes: k141_29_31
   Rhea 37335, 37336; MetaNetX MNXR97433

2. Dihydrouracil dehydrogenase (NADP), EC 1.3.1.2
   5,6-dihydrouracil + NADP+ <=> H+ + NADPH + Uracil  (cytosol)
   Genes: k141_57_7 or (k141_13_78 and k141_57_7)
   Rhea 18093, 18094; KEGG R00978; MetaNetX MNXR97814

3. Dihydrothymin dehydrogenase (NADP), EC 1.3.1.2
   5,6-Dihydrothymine + NADP+ <=> H+ + NADPH + Thymine  (cytosol)
   Genes: k141_57_7 or (k141_13_78 and k141_57_7)
   MetaNetX MNXR97815

Genes: k141_29_31, k141_57_7, k141_13_78